BiGGr 562_46747: Transport, Inner Membrane (part 2 of 2)
Organism: Escherichia coli (genome 562.46747)
301 reactions and 265 genes.
The model file names no subsystems; reactions are grouped by the subsystem or pathway that their identifiers have in BiGG, VMH, KEGG or MetaCyc, so a group may be only a fragment of its pathway.

159. Na+/myo-inositol symporter (periplasm)
   myo-inositol [periplasm] + sodium(1+) [periplasm] => myo-inositol [cytosol] + sodium(1+) [cytosol]
   Genes: ELIBEJHI_00060

160. L-methionine R-oxide transport via ABC system (periplasm)
   ATP(4-) [cytosol] + H2O [cytosol] + L-methionine (R)-S-oxide [periplasm] => ADP(3-) [cytosol] + hydron [cytosol] + L-methionine (R)-S-oxide [cytosol] + phosphate [cytosol]

161. methanesulfonate transport via ABC system (periplasm)
   ATP(4-) [cytosol] + H2O [cytosol] + methanesulfonate [periplasm] => ADP(3-) [cytosol] + hydron [cytosol] + methanesulfonate [cytosol] + phosphate [cytosol]
   Genes: ELIBEJHI_03737 and ELIBEJHI_03734 and ELIBEJHI_03736

162. maltose transport via ABC system (periplasm), EC 3.6.3.19
   ATP(4-) [cytosol] + H2O [cytosol] + maltose [periplasm] => ADP(3-) [cytosol] + hydron [cytosol] + maltose [cytosol] + phosphate [cytosol]
   Genes: ELIBEJHI_05113 and ELIBEJHI_05110 and ELIBEJHI_05114 and ELIBEJHI_05112

163. Mannose-6-phosphate transport via phosphate antiport (periplasm)
   alpha-D-mannose 6-phosphate(2-) [periplasm] + 2 phosphate [cytosol] => alpha-D-mannose 6-phosphate(2-) [cytosol] + 2 phosphate [periplasm]
   Genes: ELIBEJHI_00077

164. Cobinamide transport via ABC system (uptake, periplasm), EC 3.6.3.33
   ATP(4-) [cytosol] + cobinamide [periplasm] + H2O [cytosol] => ADP(3-) [cytosol] + cobinamide [cytosol] + hydron [cytosol] + phosphate [cytosol]
   Genes: ELIBEJHI_02287 and ELIBEJHI_04602 and ELIBEJHI_02289

165. mannitol transport via PEP:Pyr PTS (periplasm)
   D-mannitol [periplasm] + phosphonatoenolpyruvate [cytosol] => D-mannitol 1-phosphate(2-) [cytosol] + pyruvate [cytosol]
   Genes: (ELIBEJHI_01416 and ELIBEJHI_00200 and ELIBEJHI_01415) or (ELIBEJHI_01416 and ELIBEJHI_00874 and ELIBEJHI_00875 and ELIBEJHI_01415) or (ELIBEJHI_01416 and ELIBEJHI_01130 and ELIBEJHI_01133 and ELIBEJHI_01131 and ELIBEJHI_01415)

166. NMN permease (periplasm)
   NMN(-) [periplasm] => NMN(-) [cytosol]
   Genes: ELIBEJHI_03973

167. Pantothenate sodium symporter (periplasm)
   sodium(1+) [periplasm] + (R)-pantothenate [periplasm] => sodium(1+) [cytosol] + (R)-pantothenate [cytosol]
   Genes: ELIBEJHI_00563

168. L-proline transport via ABC system (periplasm)
   ATP(4-) [cytosol] + H2O [cytosol] + L-proline [periplasm] => ADP(3-) [cytosol] + hydron [cytosol] + phosphate [cytosol] + L-proline [cytosol]
   Genes: ELIBEJHI_01157 and ELIBEJHI_01156 and ELIBEJHI_01155

169. Na+/Proline-L symporter (periplasm)
   sodium(1+) [periplasm] + L-proline [periplasm] => sodium(1+) [cytosol] + L-proline [cytosol]
   Genes: ELIBEJHI_03424

170. putrescine transport via ABC system (periplasm), EC 3.6.3.31
   ATP(4-) [cytosol] + H2O [cytosol] + 1,4-butanediammonium [periplasm] => ADP(3-) [cytosol] + hydron [cytosol] + phosphate [cytosol] + 1,4-butanediammonium [cytosol]
   Genes: (ELIBEJHI_03820 and ELIBEJHI_03819 and ELIBEJHI_03817 and ELIBEJHI_03818) or (ELIBEJHI_02670 and ELIBEJHI_02668 and ELIBEJHI_02669 and ELIBEJHI_02667) or (ELIBEJHI_03136 and ELIBEJHI_03135 and ELIBEJHI_03202 and ELIBEJHI_03203)

171. Adenosylcobalamin transport via ABC system (periplasm)
   cobamamide [periplasm] + ATP(4-) [cytosol] + H2O [cytosol] => cobamamide [cytosol] + ADP(3-) [cytosol] + hydron [cytosol] + phosphate [cytosol]
   Genes: ELIBEJHI_02289 and ELIBEJHI_04602 and ELIBEJHI_02287

172. L-carnitine transport via ABC system (periplasm)
   ATP(4-) [cytosol] + (R)-carnitine [periplasm] + H2O [cytosol] => ADP(3-) [cytosol] + (R)-carnitine [cytosol] + hydron [cytosol] + phosphate [cytosol]
   Genes: ELIBEJHI_01155 and ELIBEJHI_01157 and ELIBEJHI_01156

173. crotonobetaine transport via ABC system (periplasm)
   ATP(4-) [cytosol] + (E)-4-(trimethylammonio)but-2-enoate [periplasm] + H2O [cytosol] => ADP(3-) [cytosol] + (E)-4-(trimethylammonio)but-2-enoate [cytosol] + hydron [cytosol] + phosphate [cytosol]
   Genes: ELIBEJHI_01156 and ELIBEJHI_01157 and ELIBEJHI_01155

174. D-ribose transport via ABC system (periplasm), EC 3.6.3.17
   ATP(4-) [cytosol] + H2O [cytosol] + D-ribofuranose [periplasm] => ADP(3-) [cytosol] + hydron [cytosol] + phosphate [cytosol] + D-ribofuranose [cytosol]
   Genes: (ELIBEJHI_04912 and ELIBEJHI_04914 and ELIBEJHI_04913 and ELIBEJHI_04911) or (ELIBEJHI_05417 and ELIBEJHI_05416 and ELIBEJHI_05418 and ELIBEJHI_05419)

175. Glycerol-3-phosphate : phosphate antiporter (periplasm)
   sn-glycerol 3-phosphate(2-) [periplasm] + phosphate [cytosol] => sn-glycerol 3-phosphate(2-) [cytosol] + phosphate [periplasm]
   Genes: ELIBEJHI_01587

176. glycolate transport via sodium symport (periplasm)
   glycolate [periplasm] + sodium(1+) [periplasm] => glycolate [cytosol] + sodium(1+) [cytosol]
   Genes: ELIBEJHI_05078

177. glycerol transport via channel (periplasm)
   glycerol [cytosol] <=> glycerol [periplasm]
   Genes: ELIBEJHI_05234

178. H2O transport via diffusion (periplasm)
   H2O [periplasm] <=> H2O [cytosol]
   Genes: ELIBEJHI_03793

179. L-glutamine transport via ABC system (periplasm), EC 3.6.3.21
   ATP(4-) [cytosol] + L-glutamine [periplasm] + H2O [cytosol] => ADP(3-) [cytosol] + L-glutamine [cytosol] + hydron [cytosol] + phosphate [cytosol]
   Genes: ELIBEJHI_03867 and ELIBEJHI_03869 and ELIBEJHI_03868

180. L-glutamate transport via ABC system (periplasm), EC 3.6.3.21
   ATP(4-) [cytosol] + L-glutamate(1-) [periplasm] + H2O [cytosol] => ADP(3-) [cytosol] + L-glutamate(1-) [cytosol] + hydron [cytosol] + phosphate [cytosol]
   Genes: ELIBEJHI_04071 and ELIBEJHI_04069 and ELIBEJHI_04070 and ELIBEJHI_04072

181. L-histidine transport via ABC system (periplasm), EC 3.6.3.21
   ATP(4-) [cytosol] + H2O [cytosol] + L-histidine zwitterion [periplasm] => ADP(3-) [cytosol] + hydron [cytosol] + L-histidine zwitterion [cytosol] + phosphate [cytosol]
   Genes: ELIBEJHI_01520 and ELIBEJHI_01521 and ELIBEJHI_01519 and ELIBEJHI_01518

182. Na+/glutamate symport (periplasm)
   L-glutamate(1-) [periplasm] + sodium(1+) [periplasm] => L-glutamate(1-) [cytosol] + sodium(1+) [cytosol]
   Genes: ELIBEJHI_00145

183. Glyceraldehyde facilitated diffusion (periplasm)
   D-glyceraldehyde [periplasm] <=> D-glyceraldehyde [cytosol]
   Genes: ELIBEJHI_05234

184. D-glucose transport via PEP:Pyr PTS (periplasm)
   D-glucopyranose [periplasm] + phosphonatoenolpyruvate [cytosol] => D-glucopyranose 6-phosphate(2-) [cytosol] + pyruvate [cytosol]
   Genes: (ELIBEJHI_02381 and ELIBEJHI_01416 and ELIBEJHI_01414 and ELIBEJHI_01415) or (ELIBEJHI_03223 and ELIBEJHI_01415 and ELIBEJHI_01416 and ELIBEJHI_01414) or (ELIBEJHI_02176 and ELIBEJHI_01416 and ELIBEJHI_02177 and ELIBEJHI_02178 and ELIBEJHI_01415)

185. Urea transport via facilitate diffusion (periplasm)
   carbamimidic acid [periplasm] <=> carbamimidic acid [cytosol]
   Genes: ELIBEJHI_05234

186. sn-Glycerol 3-phosphate transport via ABC system (periplasm), EC 3.6.3.20
   ATP(4-) [cytosol] + sn-glycerol 3-phosphate(2-) [periplasm] + H2O [cytosol] => ADP(3-) [cytosol] + sn-glycerol 3-phosphate(2-) [cytosol] + hydron [cytosol] + phosphate [cytosol]
   Genes: ELIBEJHI_00385 and ELIBEJHI_00386 and ELIBEJHI_00384 and ELIBEJHI_00387

187. D-galactose transport via ABC system (periplasm), EC 3.6.3.17
   ATP(4-) [cytosol] + alpha-D-galactose [periplasm] + H2O [cytosol] => ADP(3-) [cytosol] + alpha-D-galactose [cytosol] + hydron [cytosol] + phosphate [cytosol]
   Genes: (ELIBEJHI_01676 and ELIBEJHI_01675 and ELIBEJHI_01674) or (ELIBEJHI_04914 and ELIBEJHI_04912 and ELIBEJHI_04913 and ELIBEJHI_04911)

188. arsenite efflux via ATP hydrolysis (periplasm), EC 3.6.3.16
   arsenite(3-) [cytosol] + ATP(4-) [cytosol] + H2O [cytosol] => ADP(3-) [cytosol] + arsenite(3-) [periplasm] + hydron [cytosol] + phosphate [cytosol]
   Genes: ELIBEJHI_00307

189. cellobiose transport via PEP:Pyr PTS
   cellobiose [extracellular space] + phosphonatoenolpyruvate [cytosol] => 6-phosphonato-beta-D-glucosyl-(1->4)-D-glucose(2-) [cytosol] + pyruvate [cytosol]
   Genes: (ELIBEJHI_01119 and ELIBEJHI_01415 and ELIBEJHI_01416) or (ELIBEJHI_01415 and ELIBEJHI_02261 and ELIBEJHI_02262 and ELIBEJHI_02263 and ELIBEJHI_01416)

190. D-mannose transport via PEP:Pyr PTS (periplasm)
   D-mannopyranose [periplasm] + phosphonatoenolpyruvate [cytosol] => alpha-D-mannose 6-phosphate(2-) [cytosol] + pyruvate [cytosol]
   Genes: ELIBEJHI_02176 and ELIBEJHI_02177 and ELIBEJHI_02178 and ELIBEJHI_01415 and ELIBEJHI_01416

191. maltose transport via PEP:Pyr PTS (periplasm)
   maltose [periplasm] + phosphonatoenolpyruvate [cytosol] => alpha-maltose 6'-phosphate(2-) [cytosol] + pyruvate [cytosol]
   Genes: ELIBEJHI_02381 and ELIBEJHI_01414 and ELIBEJHI_01416 and ELIBEJHI_01415

192. D-cysteine uptake via ABC system (periplasm)
   ATP(4-) [cytosol] + D-cysteine zwitterion [periplasm] + H2O [cytosol] => ADP(3-) [cytosol] + D-cysteine zwitterion [cytosol] + hydron [cytosol] + phosphate [cytosol]

193. D-glucose transport via ABC system (periplasm), EC 3.6.3.17
   ATP(4-) [cytosol] + D-glucopyranose [periplasm] + H2O [cytosol] => ADP(3-) [cytosol] + D-glucopyranose [cytosol] + hydron [cytosol] + phosphate [cytosol]
   Genes: ELIBEJHI_01675 and ELIBEJHI_01676 and ELIBEJHI_01674

194. O-Acetyl-L-serine export via facilitated transport
   O-acetyl-L-serine [cytosol] => O-acetyl-L-serine [periplasm]
   Genes: ELIBEJHI_01255 or ELIBEJHI_02570

195. sn-glycerol-3-phosphoglycerol transport via ABC system (periplasm)
   ATP(4-) [cytosol] + sn-glycero-3-phosphoglycerol(1-) [periplasm] + H2O [cytosol] => ADP(3-) [cytosol] + sn-glycero-3-phosphoglycerol(1-) [cytosol] + hydron [cytosol] + phosphate [cytosol]
   Genes: ELIBEJHI_00387 and ELIBEJHI_00386 and ELIBEJHI_00384 and ELIBEJHI_00385

196. sn-glycerol-3-phosphoethanolamine transport via ABC system (periplasm)
   ATP(4-) [cytosol] + 1-(sn-glycero-3-O-phosphonato)-1D-myo-inositol [periplasm] + H2O [cytosol] => ADP(3-) [cytosol] + 1-(sn-glycero-3-O-phosphonato)-1D-myo-inositol [cytosol] + hydron [cytosol] + phosphate [cytosol]
   Genes: ELIBEJHI_00387 and ELIBEJHI_00386 and ELIBEJHI_00384 and ELIBEJHI_00385

197. sn-glycerol-3-phosphoserine transport via ABC system (periplasm)
   ATP(4-) [cytosol] + sn-glycero-3-phosphoserine(1-) [periplasm] + H2O [cytosol] => ADP(3-) [cytosol] + sn-glycero-3-phosphoserine(1-) [cytosol] + hydron [cytosol] + phosphate [cytosol]
   Genes: ELIBEJHI_00387 and ELIBEJHI_00386 and ELIBEJHI_00384 and ELIBEJHI_00385

198. phosphatidate transport via ABC system (n-C16:0, periplasm)
   ATP(4-) [cytosol] + H2O [cytosol] + 1,2-dihexadecanoyl-sn-glycerol-3-phosphate(2-) [cytosol] => ADP(3-) [cytosol] + hydron [cytosol] + 1,2-dihexadecanoyl-sn-glycerol-3-phosphate(2-) [periplasm] + phosphate [cytosol]
   Genes: ELIBEJHI_03756

199. D-alanyl-D-alanine (DalaDala) transport via ABC system (periplasm)
   D-alanyl-D-alanine zwitterion [periplasm] + ATP(4-) [cytosol] + H2O [cytosol] => ADP(3-) [cytosol] + D-alanyl-D-alanine zwitterion [cytosol] + hydron [cytosol] + phosphate [cytosol]
   Genes: (ELIBEJHI_00253 and ELIBEJHI_00255 and ELIBEJHI_00254 and ELIBEJHI_00257 and ELIBEJHI_00256) or (ELIBEJHI_02618 and ELIBEJHI_02619 and ELIBEJHI_02622 and ELIBEJHI_02620 and ELIBEJHI_02621)

200. sn-glycerol-3-phosphoethanolamine transport via ABC system (periplasm)
   ATP(4-) [cytosol] + glycerophosphatidylethanolamine [periplasm] + H2O [cytosol] => ADP(3-) [cytosol] + glycerophosphatidylethanolamine [cytosol] + hydron [cytosol] + phosphate [cytosol]
   Genes: ELIBEJHI_00387 and ELIBEJHI_00386 and ELIBEJHI_00384 and ELIBEJHI_00385

201. sn-glycerol-3-phosphocholine transport via ABC system (periplasm)
   ATP(4-) [cytosol] + choline alfoscerate [periplasm] + H2O [cytosol] => ADP(3-) [cytosol] + choline alfoscerate [cytosol] + hydron [cytosol] + phosphate [cytosol]
   Genes: ELIBEJHI_00387 and ELIBEJHI_00386 and ELIBEJHI_00384 and ELIBEJHI_00385

202. 1,2 diacylglycerol transport via flipping (periplasm to cytoplasm, n-C14:1)
   1,2-di-(7Z-tetradecenoyl)-sn-glycerol [periplasm] => 1,2-di-(7Z-tetradecenoyl)-sn-glycerol [cytosol]

203. L-Prolinylglycine (Pro-Gly) transport via ABC system (periplasm)
   ATP(4-) [cytosol] + H2O [cytosol] + L-prolinylglycine zwitterion [periplasm] => ADP(3-) [cytosol] + hydron [cytosol] + phosphate [cytosol] + L-prolinylglycine zwitterion [cytosol]
   Genes: ELIBEJHI_00253 and ELIBEJHI_00255 and ELIBEJHI_00257 and ELIBEJHI_00256 and ELIBEJHI_00254

204. Fructose transport via PEP:Pyr PTS (f6p generating) (periplasm)
   beta-D-fructofuranose [periplasm] + phosphonatoenolpyruvate [cytosol] => beta-D-fructofuranose 6-phosphate(2-) [cytosol] + pyruvate [cytosol]
   Genes: ELIBEJHI_02177 and ELIBEJHI_02178 and ELIBEJHI_01415 and ELIBEJHI_02176 and ELIBEJHI_01416

205. Glucose-6-phosphate transport via phosphate antiport (periplasm)
   D-glucopyranose 6-phosphate(2-) [periplasm] + 2 phosphate [cytosol] => D-glucopyranose 6-phosphate(2-) [cytosol] + 2 phosphate [periplasm]
   Genes: ELIBEJHI_00077

206. (S)-Propane-1,2-diol facilitated transport (periplasm)
   (S)-propane-1,2-diol [periplasm] <=> (S)-propane-1,2-diol [cytosol]

207. D-glucosamine transport via PEP:Pyr PTS (periplasm)
   2-ammonio-2-deoxy-D-glucopyranose [periplasm] + phosphonatoenolpyruvate [cytosol] => alpha-D-glucosamine 6-phosphate(1-) [cytosol] + pyruvate [cytosol]
   Genes: ELIBEJHI_01416 and ELIBEJHI_01415 and ELIBEJHI_02176 and ELIBEJHI_02178 and ELIBEJHI_02177

208. (R)-Propane-1,2-diol facilitated transport (periplasm)
   (R)-propane-1,2-diol [periplasm] <=> (R)-propane-1,2-diol [cytosol]

209. KDO(2)-lipid IV A transport via ABC system (periplasm)
   ATP(4-) [cytosol] + H2O [cytosol] + (KDO)2-lipid IVA(6-) [cytosol] => ADP(3-) [cytosol] + hydron [cytosol] + (KDO)2-lipid IVA(6-) [periplasm] + phosphate [cytosol]
   Genes: ELIBEJHI_03756

210. Fructose-6-phosphate transport via phosphate antiport (periplasm)
   beta-D-fructofuranose 6-phosphate(2-) [periplasm] + 2 phosphate [cytosol] => beta-D-fructofuranose 6-phosphate(2-) [cytosol] + 2 phosphate [periplasm]
   Genes: ELIBEJHI_00077

211. propanal transport via channel (periplasm)
   propanal [cytosol] <=> propanal [periplasm]

212. D-Glucosamine 6-phosphate transport via phosphate antiport (periplasm)
   alpha-D-glucosamine 6-phosphate(1-) [periplasm] + 2 phosphate [cytosol] => alpha-D-glucosamine 6-phosphate(1-) [cytosol] + 2 phosphate [periplasm]
   Genes: ELIBEJHI_00077

213. phosphatidylethanolamine transport via ABC system (n-C16:0, periplasm)
   ATP(4-) [cytosol] + H2O [cytosol] + 1,2-dihexadecanoyl-sn-glycero-3-phosphoethanolamine zwitterion [cytosol] => ADP(3-) [cytosol] + hydron [cytosol] + 1,2-dihexadecanoyl-sn-glycero-3-phosphoethanolamine zwitterion [periplasm] + phosphate [cytosol]
   Genes: ELIBEJHI_03756

214. 1,2 diacylglycerol transport via flipping (periplasm to cytoplasm, n-C14:0)
   1,2 ditetradecanoylglycerol [periplasm] => 1,2 ditetradecanoylglycerol [cytosol]

215. 1,2 diacylglycerol transport via flipping (periplasm to cytoplasm, n-C16:0)
   1,2-dipalmitoyl-sn-glycerol [periplasm] => 1,2-dipalmitoyl-sn-glycerol [cytosol]

216. 1,2 diacylglycerol transport via flipping (periplasm to cytoplasm, n-C18:0)
   1,2-dioctadecanoyl-sn-glycerol [periplasm] => 1,2-dioctadecanoyl-sn-glycerol [cytosol]

217. phosphatidate transport via ABC system (n-C14:0, periplasm)
   ATP(4-) [cytosol] + H2O [cytosol] + 1,2-dimyrsitoylphosphatidate(2-) [cytosol] => ADP(3-) [cytosol] + hydron [cytosol] + 1,2-dimyrsitoylphosphatidate(2-) [periplasm] + phosphate [cytosol]
   Genes: ELIBEJHI_03756

218. 1,2 diacylglycerol transport via flipping (periplasm to cytoplasm, n-C12:0)
   1,2-dilauroyl-sn-glycerol [periplasm] => 1,2-dilauroyl-sn-glycerol [cytosol]

219. 2-Acyl-sn-glycero-3-phosphoethanolamine (n-C14:0) transporter via facilitated diffusion (periplasm)
   PE(0:0/14:0) [periplasm] => PE(0:0/14:0) [cytosol]
   Genes: ELIBEJHI_00994

220. 2-Acyl-sn-glycero-3-phosphoethanolamine (n-C16:0) transporter via facilitated diffusion (periplasm)
   2-hexadecanoyl-sn-glycero-3-phosphoethanolamine zwitterion [periplasm] => 2-hexadecanoyl-sn-glycero-3-phosphoethanolamine zwitterion [cytosol]
   Genes: ELIBEJHI_00994

221. 2-Acyl-sn-glycero-3-phosphoethanolamine (n-C18:0) transporter via facilitated diffusion (periplasm)
   2-octadecanoyl-sn-glycero-3-phosphoethanolamine [periplasm] => 2-octadecanoyl-sn-glycero-3-phosphoethanolamine [cytosol]
   Genes: ELIBEJHI_00994

222. phosphatidylethanolamine transport via ABC system (n-C18:0, periplasm)
   ATP(4-) [cytosol] + H2O [cytosol] + 1,2-distearoylphosphatidylethanolamine zwitterion [cytosol] => ADP(3-) [cytosol] + hydron [cytosol] + 1,2-distearoylphosphatidylethanolamine zwitterion [periplasm] + phosphate [cytosol]
   Genes: ELIBEJHI_03756

223. L-Cysteinylglycine (Cys-Gly) transport via ABC system (periplasm)
   ATP(4-) [cytosol] + L-cysteinylglycine zwitterion [periplasm] + H2O [cytosol] => ADP(3-) [cytosol] + L-cysteinylglycine zwitterion [cytosol] + hydron [cytosol] + phosphate [cytosol]
   Genes: ELIBEJHI_00253 and ELIBEJHI_00255 and ELIBEJHI_00254 and ELIBEJHI_00257 and ELIBEJHI_00256

224. 1,2 diacylglycerol transport via flipping (periplasm to cytoplasm, n-C16:1)
   1,2-di-palmitoleoyl-2-sn-glycerol [periplasm] => 1,2-di-palmitoleoyl-2-sn-glycerol [cytosol]

225. 1,2 diacylglycerol transport via flipping (periplasm to cytoplasm, n-C18:1)
   1,2-di-[(11Z)-octadecenoyl]glycerol [periplasm] => 1,2-di-[(11Z)-octadecenoyl]glycerol [cytosol]

226. Na+/Propionate symporter (periplasm)
   sodium(1+) [periplasm] + propionate [periplasm] => sodium(1+) [cytosol] + propionate [cytosol]
   Genes: ELIBEJHI_03424

227. D-xylonate reversible tranposrt (periplasm)
   D-xylonate [periplasm] <=> D-xylonate [cytosol]

228. 2-Deoxy-D-glucose transport via PEP:Pyr PTS (periplasm)
   2-deoxy-D-glucopyranose [periplasm] + phosphonatoenolpyruvate [cytosol] => 2-deoxy-D-glucopyranose 6-phosphate(2-) [cytosol] + pyruvate [cytosol]
   Genes: ELIBEJHI_01416 and ELIBEJHI_02178 and ELIBEJHI_02176 and ELIBEJHI_01415 and ELIBEJHI_02177

229. arbutin transport via PEP:Pyr PTS (periplasm)
   hydroquinone O-beta-D-glucopyranoside [periplasm] + phosphonatoenolpyruvate [cytosol] => arbutin 6-phosphate(2-) [cytosol] + pyruvate [cytosol]
   Genes: ELIBEJHI_01119 and ELIBEJHI_01415 and ELIBEJHI_01416

230. pyridoxal import
   pyridoxal [periplasm] => pyridoxal [cytosol]

231. pyridoxine import
   pyridoxine [periplasm] => pyridoxine [cytosol]

232. pyridoxamine import
   pyridoxaminium(1+) [periplasm] => pyridoxaminium(1+) [cytosol]

233. chitobiose transport via PEP:Pyr PTS (periplasm)
   N,N'-diacetylchitobiose [periplasm] + phosphonatoenolpyruvate [cytosol] => diacetylchitobiose-6'-phosphate(2-) [cytosol] + pyruvate [cytosol]
   Genes: ELIBEJHI_02261 and ELIBEJHI_02262 and ELIBEJHI_02263 and ELIBEJHI_01416 and ELIBEJHI_01415

234. F- efflux transport
   fluoride [cytosol] => fluoride [periplasm]
   Genes: ELIBEJHI_04101

235. 2,3-dihydroxypropane 1-sulfonate transporter
   3-sulfopropanediol(1-) [cytosol] => 3-sulfopropanediol(1-) [periplasm]
   Genes: ELIBEJHI_05290

236. sulfoquinovose transporter
   6-sulfo-alpha-D-quinovose(1-) [periplasm] => 6-sulfo-alpha-D-quinovose(1-) [cytosol]
   Genes: ELIBEJHI_05291

237. Quinate transport (periplasm)
   (-)-quinic acid [periplasm] <=> (-)-quinic acid [cytosol]

238. sn-Glycerol 2-phosphate transport via ABC system (periplasm)
   ATP(4-) [cytosol] + glycerol 2-phosphate(2-) [periplasm] + H2O [cytosol] => ADP(3-) [cytosol] + glycerol 2-phosphate(2-) [cytosol] + hydron [cytosol] + phosphate [cytosol]
   Genes: ELIBEJHI_00387 and ELIBEJHI_00384 and ELIBEJHI_00386 and ELIBEJHI_00385

239. cystine efflux transport
   L-cystine [cytosol] => L-cystine [periplasm]
   Genes: ELIBEJHI_05212

240. pseudouridine transport via permease
   pseudouridine [periplasm] => pseudouridine [cytosol]
   Genes: ELIBEJHI_01660

241. Methane Transport(periplasm)
   methane [cytosol] => methane [periplasm]

242. copper transport out via permease (no H+)
   copper(1+) [cytosol] => copper(1+) [periplasm]
   Genes: ELIBEJHI_00529 or ELIBEJHI_04248 or ELIBEJHI_02801 or ELIBEJHI_04151 or ELIBEJHI_04982 or ELIBEJHI_00888 or ELIBEJHI_03870

243. CO2 transporter via diffusion (periplasm)
   CO2 [periplasm] <=> CO2 [cytosol]
   Genes: none (spontaneous)

244. acetaldehyde reversible transport (periplasm)
   acetaldehyde [periplasm] <=> acetaldehyde [cytosol]
   Genes: none (spontaneous)

245. formaldehyde transport via diffusion (periplasm)
   formaldehyde [periplasm] <=> formaldehyde [cytosol]
   Genes: none (spontaneous)

246. h2s transport (periplasm)
   hydrogen sulfide [cytosol] => hydrogen sulfide [periplasm]
   Genes: none (spontaneous)

247. hydrogen transport diffusion (periplasm)
   dihydrogen [periplasm] <=> dihydrogen [cytosol]
   Genes: none (spontaneous)

248. Methanol reversible transport via diffusion (periplasm)
   methanol [periplasm] <=> methanol [cytosol]
   Genes: none (spontaneous)

249. ethanol reversible transport via diffusion (periplasm)
   ethanol [periplasm] <=> ethanol [cytosol]
   Genes: none (spontaneous)

250. Dimethyl sulfoxide transport via diffusion (periplasm)
   dimethyl sulfoxide [periplasm] <=> dimethyl sulfoxide [cytosol]
   Genes: none (spontaneous)

251. D-allose transport via ABC system (periplasm)
   aldehydo-D-allose [periplasm] + ATP(4-) [cytosol] + H2O [cytosol] => ADP(3-) [cytosol] + aldehydo-D-allose [cytosol] + hydron [cytosol] + phosphate [cytosol]
   Genes: GAP

252. 2-O-alpha-mannosyl-D-glycerate transport via PEP:Pyr PTS (periplasm)
   2-(alpha-D-mannosyl)-D-glycerate [periplasm] + phosphonatoenolpyruvate [cytosol] => 2-O-(6-phospho-alpha-D-mannosyl)-D-glycerate [cytosol] + pyruvate [cytosol]
   Genes: GAP

253. Galactitol transport via PEP:Pyr PTS (periplasm)
   galactitol [periplasm] + phosphonatoenolpyruvate [cytosol] => galactitol 1-phosphate(2-) [cytosol] + pyruvate [cytosol]
   Genes: GAP

254. Na+/ 2,3-Dioxo-L-gulonate symport (periplasm)
   2,3-diketogulonate [periplasm] + sodium(1+) [periplasm] => 2,3-diketogulonate [cytosol] + sodium(1+) [cytosol]
   Genes: GAP

255. methylpshophonic acid abc transporter
   ATP(4-) [cytosol] + H2O [cytosol] + methylphosphonate(1-) [periplasm] => ADP(3-) [cytosol] + hydron [cytosol] + methylphosphonate(1-) [cytosol] + phosphate [cytosol]
   Genes: GAP

256. L-valine transport via ABC system (periplasm)
   ATP(4-) [cytosol] + H2O [cytosol] + L-valine zwitterion [periplasm] => ADP(3-) [cytosol] + hydron [cytosol] + phosphate [cytosol] + L-valine zwitterion [cytosol]
   Genes: ELIBEJHI_00379 and ELIBEJHI_00380 and ELIBEJHI_00374 and ELIBEJHI_00381 and ELIBEJHI_00382

257. L-valine transport out via proton antiport (periplasm)
   hydron [periplasm] + L-valine zwitterion [cytosol] => hydron [cytosol] + L-valine zwitterion [periplasm]
   Genes: (ELIBEJHI_01152 and ELIBEJHI_01153) or ELIBEJHI_05000

258. L-valine reversible transport via proton symport (periplasm)
   hydron [periplasm] + L-valine zwitterion [periplasm] => hydron [cytosol] + L-valine zwitterion [cytosol]
   Genes: ELIBEJHI_04315

259. L-alanine transport via ABC system (periplasm)
   L-alanine [periplasm] + ATP(4-) [cytosol] + H2O [cytosol] => ADP(3-) [cytosol] + L-alanine [cytosol] + hydron [cytosol] + phosphate [cytosol]
   Genes: ELIBEJHI_00382 and ELIBEJHI_00380 and ELIBEJHI_00381 and ELIBEJHI_00374 and ELIBEJHI_00379

260. L-alanine export via facilited diffusion
   L-alanine [cytosol] => L-alanine [periplasm]
   Genes: ELIBEJHI_01166

261. L-alanine transport in via sodium symport (periplasm)
   L-alanine [periplasm] + sodium(1+) [periplasm] => L-alanine [cytosol] + sodium(1+) [cytosol]
   Genes: ELIBEJHI_04752

262. L-alanine transport in via proton symport (periplasm)
   L-alanine [periplasm] + hydron [periplasm] => L-alanine [cytosol] + hydron [cytosol]
   Genes: ELIBEJHI_04932 or ELIBEJHI_05011

263. L-cysteine uptake via ABC system (periplasm), EC 3.6.3.21
   ATP(4-) [cytosol] + L-cysteine zwitterion [periplasm] + H2O [cytosol] => ADP(3-) [cytosol] + L-cysteine zwitterion [cytosol] + hydron [cytosol] + phosphate [cytosol]
   Genes: ELIBEJHI_02047 and ELIBEJHI_02045 and ELIBEJHI_02048

264. L-cysteine export via ABC system (cytoplasm to periplasm), EC 3.6.3.21
   ATP(4-) [cytosol] + L-cysteine zwitterion [cytosol] + H2O [cytosol] => ADP(3-) [cytosol] + L-cysteine zwitterion [periplasm] + hydron [cytosol] + phosphate [cytosol]
   Genes: ELIBEJHI_03781 and ELIBEJHI_03782

265. L-cysteine export via facilitated transport
   L-cysteine zwitterion [cytosol] => L-cysteine zwitterion [periplasm]
   Genes: ELIBEJHI_01255 or ELIBEJHI_02570

266. L-leucine transport via ABC system (periplasm)
   ATP(4-) [cytosol] + H2O [cytosol] + L-leucine zwitterion [periplasm] => ADP(3-) [cytosol] + hydron [cytosol] + L-leucine zwitterion [cytosol] + phosphate [cytosol]
   Genes: (ELIBEJHI_00381 and ELIBEJHI_00374 and ELIBEJHI_00379 and ELIBEJHI_00382 and ELIBEJHI_00380) or (ELIBEJHI_00378 and ELIBEJHI_00380 and ELIBEJHI_00381 and ELIBEJHI_00379 and ELIBEJHI_00382)

267. L-leucine transport out via proton antiport (periplasm)
   hydron [periplasm] + L-leucine zwitterion [cytosol] => hydron [cytosol] + L-leucine zwitterion [periplasm]
   Genes: ELIBEJHI_02198 or ELIBEJHI_05000

268. L-leucine reversible transport via proton symport (periplasm)
   hydron [periplasm] + L-leucine zwitterion [periplasm] => hydron [cytosol] + L-leucine zwitterion [cytosol]
   Genes: ELIBEJHI_04315

269. L-methionine transport via ABC system (periplasm)
   ATP(4-) [cytosol] + H2O [cytosol] + L-methionine [periplasm] => ADP(3-) [cytosol] + hydron [cytosol] + L-methionine [cytosol] + phosphate [cytosol]
   Genes: ELIBEJHI_04562 and ELIBEJHI_04563 and ELIBEJHI_04561

270. L-methionine tranport out via proton antiport (periplasm)
   hydron [periplasm] + L-methionine [cytosol] => hydron [cytosol] + L-methionine [periplasm]
   Genes: ELIBEJHI_02198 or ELIBEJHI_05000

271. L-serine via sodium symport (periplasm)
   sodium(1+) [periplasm] + L-serine [periplasm] => sodium(1+) [cytosol] + L-serine [cytosol]
   Genes: ELIBEJHI_00725

272. L-serine export via facilitated transport
   L-serine [cytosol] => L-serine [periplasm]
   Genes: ELIBEJHI_02570

273. L-serine reversible transport via proton symport (periplasm)
   hydron [periplasm] + L-serine [periplasm] => hydron [cytosol] + L-serine [cytosol]
   Genes: ELIBEJHI_01034 or ELIBEJHI_00700

274. L-isoleucine transport via ABC system (periplasm)
   ATP(4-) [cytosol] + H2O [cytosol] + L-isoleucine zwitterion [periplasm] => ADP(3-) [cytosol] + hydron [cytosol] + L-isoleucine zwitterion [cytosol] + phosphate [cytosol]
   Genes: ELIBEJHI_00380 and ELIBEJHI_00381 and ELIBEJHI_00374 and ELIBEJHI_00379 and ELIBEJHI_00382

275. L-isoleucine transport out via proton antiport (periplasm)
   hydron [periplasm] + L-isoleucine zwitterion [cytosol] => hydron [cytosol] + L-isoleucine zwitterion [periplasm]
   Genes: ELIBEJHI_05000

276. L-isoleucine reversible transport via proton symport (periplasm)
   hydron [periplasm] + L-isoleucine zwitterion [periplasm] => hydron [cytosol] + L-isoleucine zwitterion [cytosol]
   Genes: ELIBEJHI_04315

277. spermidine transport via ABC system (periplasm), EC 3.6.3.31
   ATP(4-) [cytosol] + H2O [cytosol] + spermidine(3+) [periplasm] => ADP(3-) [cytosol] + hydron [cytosol] + phosphate [cytosol] + spermidine(3+) [cytosol]
   Genes: (ELIBEJHI_03203 and ELIBEJHI_03136 and ELIBEJHI_03202 and ELIBEJHI_03135) or (ELIBEJHI_02667 and ELIBEJHI_02668 and ELIBEJHI_02669 and ELIBEJHI_02670)

278. spermidine transport out via proton antiport (periplasm)
   hydron [periplasm] + spermidine(3+) [cytosol] => hydron [cytosol] + spermidine(3+) [periplasm]
   Genes: ELIBEJHI_02404 and ELIBEJHI_02405

279. Reduced glutathione via ABC system (periplasm)
   ATP(4-) [cytosol] + glutathionate(1-) [periplasm] + H2O [cytosol] => ADP(3-) [cytosol] + glutathionate(1-) [cytosol] + hydron [cytosol] + phosphate [cytosol]
   Genes: ELIBEJHI_03845 and ELIBEJHI_03846 and ELIBEJHI_03847 and ELIBEJHI_03844

280. glutathione export via ABC system (cytoplasm to periplasm)
   ATP(4-) [cytosol] + glutathionate(1-) [cytosol] + H2O [cytosol] => ADP(3-) [cytosol] + glutathionate(1-) [periplasm] + hydron [cytosol] + phosphate [cytosol]
   Genes: ELIBEJHI_03782 and ELIBEJHI_03781

281. glycine transport in via sodium symport (periplasm)
   glycine [periplasm] + sodium(1+) [periplasm] => glycine [cytosol] + sodium(1+) [cytosol]
   Genes: ELIBEJHI_04752

282. glycine transport via facillitated diffusion
   glycine [cytosol] <=> glycine [periplasm]
   Genes: ELIBEJHI_05234

283. glycine transport in via proton symport (periplasm)
   glycine [periplasm] + hydron [periplasm] => glycine [cytosol] + hydron [cytosol]
   Genes: ELIBEJHI_02195 or ELIBEJHI_04932

284. beta-alanine transport in via proton symport (periplasm)
   beta-alanine [periplasm] + hydron [periplasm] => beta-alanine [cytosol] + hydron [cytosol]
   Genes: ELIBEJHI_04932

285. D-alanine transport in via proton symport (periplasm)
   D-alanine [periplasm] + hydron [periplasm] => D-alanine [cytosol] + hydron [cytosol]
   Genes: ELIBEJHI_04932

286. L-galactonate transport via proton symport (periplasm)
   L-galactonate [periplasm] + hydron [periplasm] => L-galactonate [cytosol] + hydron [cytosol]
   Genes: ELIBEJHI_04805

287. thymine transport out via proton antiport (periplasm)
   hydron [periplasm] + thymine [cytosol] => hydron [cytosol] + thymine [periplasm]

288. ethanolamine transport in via proton symport
   ethanolaminium(1+) [periplasm] + hydron [periplasm] => ethanolaminium(1+) [cytosol] + hydron [cytosol]

289. L-alanyl-L-glutamate transport in via proton symport (periplasm)
   L-alanyl-L-glutamate(1-) [periplasm] + hydron [periplasm] => L-alanyl-L-glutamate(1-) [cytosol] + hydron [cytosol]
   Genes: ELIBEJHI_02366 or ELIBEJHI_00314 or ELIBEJHI_05011 or ELIBEJHI_04025

290. L-alanyl-D-glutamate transport in via proton symport (periplasm)
   L-alanyl-D-glutamate(1-) [periplasm] + hydron [periplasm] => L-alanyl-D-glutamate(1-) [cytosol] + hydron [cytosol]
   Genes: ELIBEJHI_04025 or ELIBEJHI_02366 or ELIBEJHI_00314 or ELIBEJHI_05011

291. Biotin transport via proton symport (periplasm)
   biotinate [periplasm] + hydron [periplasm] => biotinate [cytosol] + hydron [cytosol]

292. D-tartrate transport via proton symport (3 H) (periplasm)
   3 hydron [periplasm] + D-tartrate(2-) [periplasm] => 3 hydron [cytosol] + D-tartrate(2-) [cytosol]
   Genes: ELIBEJHI_05019

293. quorum signal AI-2 exporter
   (2R,4S)-2-methyltetrahydrofuran-2,3,3,4-tetrol [cytosol] => (2R,4S)-2-methyltetrahydrofuran-2,3,3,4-tetrol [periplasm]
   Genes: ELIBEJHI_02403

294. autoinducer-2 ABC transporter
   ATP(4-) [cytosol] + H2O [cytosol] + (2R,4S)-2-methyltetrahydrofuran-2,3,3,4-tetrol [periplasm] => ADP(3-) [cytosol] + hydron [cytosol] + (2R,4S)-2-methyltetrahydrofuran-2,3,3,4-tetrol [cytosol] + phosphate [cytosol]
   Genes: ELIBEJHI_02588 and ELIBEJHI_02591 and ELIBEJHI_02589 and ELIBEJHI_02590

295. cholate transport via proton antiport
   Cholate c [cytosol] + hydron [periplasm] => Cholate c [periplasm] + hydron [cytosol]
   Genes: ELIBEJHI_04823

296. 4-hydroxybenzoate transport out via antiporter
   4-hydroxybenzoate [cytosol] + hydron [periplasm] => 4-hydroxybenzoate [periplasm] + hydron [cytosol]
   Genes: ELIBEJHI_00579 and ELIBEJHI_00578

297. uric acid transporter
   hydron [periplasm] + 7H-purine-2,6,8-triol [periplasm] => hydron [cytosol] + 7H-purine-2,6,8-triol [cytosol]
   Genes: ELIBEJHI_00923

298. uridine transport in via proton symport (periplasm)
   hydron [periplasm] + uridine [periplasm] => hydron [cytosol] + uridine [cytosol]
   Genes: GAP

299. L-xylulose transport in via proton symport (periplasm)
   hydron [periplasm] + L-xylulose [periplasm] => hydron [cytosol] + L-xylulose [cytosol]
   Genes: GAP

300. S-methylmethionine permease (periplasm)
   hydron [periplasm] + S-methyl-L-methionine [periplasm] => hydron [cytosol] + S-methyl-L-methionine [cytosol]
   Genes: GAP

301. D-galactonate transport via proton symport (periplasm)
   D-galactonate [periplasm] + hydron [periplasm] => D-galactonate [cytosol] + hydron [cytosol]
   Genes: GAP